Reactions with no subsystem in an organism or community that the file does not name (part 270 of 494)
Subsystem of ME_matrix_GlcAer_WT (opencobra/cobratoolbox), a genome-scale metabolic model of an organism or community that the file does not name. It holds 61636 reactions.

- 3374 H2O + rib_70_elo1_b4180_14_cplx -> 3374 EF-G.GDP + 3374 EF-Tu.GDP + 280 ala1_tRNA + 98 ala2_tRNA + 238 arg1_tRNA + 14 argX_tRNA + 98 asn1_tRNA + 168 asp1_tRNA + 56 cysT_tRNA + 14 fmet_tRNA + 154 gln1_tRNA + 28 gln2_tRNA + 238 glu1_tRNA + 196 gly1_tRNA + 56 glyT_tRNA + 6748 H+ + 98 hisR_tRNA + 224 ile1_tRNA + 196 leu1_tRNA + 42 leu2_tRNA + 112 leuU_tRNA + 42 leuZ_tRNA + 112 lys1_tRNA + 98 met1_tRNA + 16940 mg2 + 56 phe1_tRNA + 6748 Phosphate + 98 pro1_tRNA + 14 pro2_tRNA + 14 proM_tRNA + rib_70_elo2_b4180_14_cplx + 28 ser1_tRNA + 28 ser2_tRNA + 28 ser3_tRNA + 98 serV_tRNA + 56 thr1_tRNA + 28 thr2_tRNA + 28 thr3_tRNA + 14 thrU_tRNA + 14 trpT_tRNA + 56 tyr1_tRNA + 154 val1_tRNA + 28 val2_tRNA + 84 val3_tRNA. tl_elo_b4180_14_rib2, no gene assigned.
- 242 EF-G.GTP + 20 EF-Tu.GTP.ala1-tRNA + 7 EF-Tu.GTP.ala2-tRNA + 17 EF-Tu.GTP.arg1-tRNA + EF-Tu.GTP.argX-tRNA + 7 EF-Tu.GTP.asn1-tRNA + 12 EF-Tu.GTP.asp1-tRNA + 4 EF-Tu.GTP.cysT-tRNA + 11 EF-Tu.GTP.gln1-tRNA + 2 EF-Tu.GTP.gln2-tRNA + 17 EF-Tu.GTP.glu1-tRNA + 14 EF-Tu.GTP.gly1-tRNA + 4 EF-Tu.GTP.glyT-tRNA + 7 EF-Tu.GTP.hisR-tRNA + 16 EF-Tu.GTP.ile1-tRNA + 14 EF-Tu.GTP.leu1-tRNA + 3 EF-Tu.GTP.leu2-tRNA + 8 EF-Tu.GTP.leuU-tRNA + 3 EF-Tu.GTP.leuZ-tRNA + 8 EF-Tu.GTP.lys1-tRNA + 7 EF-Tu.GTP.met1-tRNA + 4 EF-Tu.GTP.phe1-tRNA + 7 EF-Tu.GTP.pro1-tRNA + EF-Tu.GTP.pro2-tRNA + EF-Tu.GTP.proM-tRNA + 2 EF-Tu.GTP.ser1-tRNA + 2 EF-Tu.GTP.ser2-tRNA + 2 EF-Tu.GTP.ser3-tRNA + 8 EF-Tu.GTP.serV-tRNA + 4 EF-Tu.GTP.thr1-tRNA + 2 EF-Tu.GTP.thr2-tRNA + 2 EF-Tu.GTP.thr3-tRNA + EF-Tu.GTP.thrU-tRNA + EF-Tu.GTP.trpT-tRNA + 4 EF-Tu.GTP.tyr1-tRNA + 11 EF-Tu.GTP.val1-tRNA + 2 EF-Tu.GTP.val2-tRNA + 6 EF-Tu.GTP.val3-tRNA + 1210 mg2 + rib_ini_b4180_1 -> rib_70_elo1_b4180_1_cplx. tl_elo_b4180_1_rib1, no gene assigned.
- 241 H2O + rib_70_elo1_b4180_1_cplx -> 241 EF-G.GDP + 241 EF-Tu.GDP + 20 ala1_tRNA + 7 ala2_tRNA + 17 arg1_tRNA + argX_tRNA + 7 asn1_tRNA + 12 asp1_tRNA + 4 cysT_tRNA + fmet_tRNA + 11 gln1_tRNA + 2 gln2_tRNA + 17 glu1_tRNA + 14 gly1_tRNA + 4 glyT_tRNA + 482 H+ + 7 hisR_tRNA + 16 ile1_tRNA + 14 leu1_tRNA + 3 leu2_tRNA + 8 leuU_tRNA + 3 leuZ_tRNA + 8 lys1_tRNA + 7 met1_tRNA + 1210 mg2 + 4 phe1_tRNA + 482 Phosphate + 7 pro1_tRNA + pro2_tRNA + proM_tRNA + rib_70_elo2_b4180_1_cplx + 2 ser1_tRNA + 2 ser2_tRNA + 2 ser3_tRNA + 7 serV_tRNA + 4 thr1_tRNA + 2 thr2_tRNA + 2 thr3_tRNA + thrU_tRNA + trpT_tRNA + 4 tyr1_tRNA + 11 val1_tRNA + 2 val2_tRNA + 6 val3_tRNA. tl_elo_b4180_1_rib2, no gene assigned.
- 1694 EF-G.GTP + 140 EF-Tu.GTP.ala1-tRNA + 49 EF-Tu.GTP.ala2-tRNA + 119 EF-Tu.GTP.arg1-tRNA + 7 EF-Tu.GTP.argX-tRNA + 49 EF-Tu.GTP.asn1-tRNA + 84 EF-Tu.GTP.asp1-tRNA + 28 EF-Tu.GTP.cysT-tRNA + 77 EF-Tu.GTP.gln1-tRNA + 14 EF-Tu.GTP.gln2-tRNA + 119 EF-Tu.GTP.glu1-tRNA + 98 EF-Tu.GTP.gly1-tRNA + 28 EF-Tu.GTP.glyT-tRNA + 49 EF-Tu.GTP.hisR-tRNA + 112 EF-Tu.GTP.ile1-tRNA + 98 EF-Tu.GTP.leu1-tRNA + 21 EF-Tu.GTP.leu2-tRNA + 56 EF-Tu.GTP.leuU-tRNA + 21 EF-Tu.GTP.leuZ-tRNA + 56 EF-Tu.GTP.lys1-tRNA + 49 EF-Tu.GTP.met1-tRNA + 28 EF-Tu.GTP.phe1-tRNA + 49 EF-Tu.GTP.pro1-tRNA + 7 EF-Tu.GTP.pro2-tRNA + 7 EF-Tu.GTP.proM-tRNA + 14 EF-Tu.GTP.ser1-tRNA + 14 EF-Tu.GTP.ser2-tRNA + 14 EF-Tu.GTP.ser3-tRNA + 56 EF-Tu.GTP.serV-tRNA + 28 EF-Tu.GTP.thr1-tRNA + 14 EF-Tu.GTP.thr2-tRNA + 14 EF-Tu.GTP.thr3-tRNA + 7 EF-Tu.GTP.thrU-tRNA + 7 EF-Tu.GTP.trpT-tRNA + 28 EF-Tu.GTP.tyr1-tRNA + 77 EF-Tu.GTP.val1-tRNA + 14 EF-Tu.GTP.val2-tRNA + 42 EF-Tu.GTP.val3-tRNA + 8470 mg2 + rib_ini_b4180_7 -> rib_70_elo1_b4180_7_cplx. tl_elo_b4180_7_rib1, no gene assigned.
- 1687 H2O + rib_70_elo1_b4180_7_cplx -> 1687 EF-G.GDP + 1687 EF-Tu.GDP + 140 ala1_tRNA + 49 ala2_tRNA + 119 arg1_tRNA + 7 argX_tRNA + 49 asn1_tRNA + 84 asp1_tRNA + 28 cysT_tRNA + 7 fmet_tRNA + 77 gln1_tRNA + 14 gln2_tRNA + 119 glu1_tRNA + 98 gly1_tRNA + 28 glyT_tRNA + 3374 H+ + 49 hisR_tRNA + 112 ile1_tRNA + 98 leu1_tRNA + 21 leu2_tRNA + 56 leuU_tRNA + 21 leuZ_tRNA + 56 lys1_tRNA + 49 met1_tRNA + 8470 mg2 + 28 phe1_tRNA + 3374 Phosphate + 49 pro1_tRNA + 7 pro2_tRNA + 7 proM_tRNA + rib_70_elo2_b4180_7_cplx + 14 ser1_tRNA + 14 ser2_tRNA + 14 ser3_tRNA + 49 serV_tRNA + 28 thr1_tRNA + 14 thr2_tRNA + 14 thr3_tRNA + 7 thrU_tRNA + 7 trpT_tRNA + 28 tyr1_tRNA + 77 val1_tRNA + 14 val2_tRNA + 42 val3_tRNA. tl_elo_b4180_7_rib2, no gene assigned.
- 3530 EF-G.GTP + 190 EF-Tu.GTP.ala1-tRNA + 40 EF-Tu.GTP.ala2-tRNA + 120 EF-Tu.GTP.arg1-tRNA + 140 EF-Tu.GTP.asn1-tRNA + 290 EF-Tu.GTP.asp1-tRNA + 70 EF-Tu.GTP.cysT-tRNA + 100 EF-Tu.GTP.gln1-tRNA + 40 EF-Tu.GTP.gln2-tRNA + 160 EF-Tu.GTP.glu1-tRNA + 260 EF-Tu.GTP.gly1-tRNA + 20 EF-Tu.GTP.glyT-tRNA + 10 EF-Tu.GTP.glyU-tRNA + 130 EF-Tu.GTP.hisR-tRNA + 200 EF-Tu.GTP.ile1-tRNA + 160 EF-Tu.GTP.leu1-tRNA + 30 EF-Tu.GTP.leu2-tRNA + 30 EF-Tu.GTP.leuU-tRNA + 20 EF-Tu.GTP.leuZ-tRNA + 240 EF-Tu.GTP.lys1-tRNA + 100 EF-Tu.GTP.met1-tRNA + 180 EF-Tu.GTP.phe1-tRNA + 160 EF-Tu.GTP.pro1-tRNA + 30 EF-Tu.GTP.pro2-tRNA + 20 EF-Tu.GTP.proM-tRNA + 30 EF-Tu.GTP.ser1-tRNA + 10 EF-Tu.GTP.ser2-tRNA + 20 EF-Tu.GTP.ser3-tRNA + 20 EF-Tu.GTP.serT-tRNA + 70 EF-Tu.GTP.serV-tRNA + 100 EF-Tu.GTP.thr1-tRNA + 50 EF-Tu.GTP.thr2-tRNA + 10 EF-Tu.GTP.thr3-tRNA + 10 EF-Tu.GTP.thrU-tRNA + 130 EF-Tu.GTP.trpT-tRNA + 90 EF-Tu.GTP.tyr1-tRNA + 180 EF-Tu.GTP.val1-tRNA + 30 EF-Tu.GTP.val2-tRNA + 40 EF-Tu.GTP.val3-tRNA + 17650 mg2 + rib_ini_b4192_10 -> rib_70_elo1_b4192_10_cplx. tl_elo_b4192_10_rib1, no gene assigned.
- 3520 H2O + rib_70_elo1_b4192_10_cplx -> 3520 EF-G.GDP + 3520 EF-Tu.GDP + 190 ala1_tRNA + 40 ala2_tRNA + 120 arg1_tRNA + 140 asn1_tRNA + 290 asp1_tRNA + 70 cysT_tRNA + 10 fmet_tRNA + 100 gln1_tRNA + 40 gln2_tRNA + 160 glu1_tRNA + 260 gly1_tRNA + 20 glyT_tRNA + 10 glyU_tRNA + 7040 H+ + 130 hisR_tRNA + 200 ile1_tRNA + 150 leu1_tRNA + 30 leu2_tRNA + 30 leuU_tRNA + 20 leuZ_tRNA + 240 lys1_tRNA + 100 met1_tRNA + 17650 mg2 + 180 phe1_tRNA + 7040 Phosphate + 160 pro1_tRNA + 30 pro2_tRNA + 20 proM_tRNA + rib_70_elo2_b4192_10_cplx + 30 ser1_tRNA + 10 ser2_tRNA + 20 ser3_tRNA + 20 serT_tRNA + 70 serV_tRNA + 100 thr1_tRNA + 50 thr2_tRNA + 10 thr3_tRNA + 10 thrU_tRNA + 130 trpT_tRNA + 90 tyr1_tRNA + 180 val1_tRNA + 30 val2_tRNA + 40 val3_tRNA. tl_elo_b4192_10_rib2, no gene assigned.
- 353 EF-G.GTP + 19 EF-Tu.GTP.ala1-tRNA + 4 EF-Tu.GTP.ala2-tRNA + 12 EF-Tu.GTP.arg1-tRNA + 14 EF-Tu.GTP.asn1-tRNA + 29 EF-Tu.GTP.asp1-tRNA + 7 EF-Tu.GTP.cysT-tRNA + 10 EF-Tu.GTP.gln1-tRNA + 4 EF-Tu.GTP.gln2-tRNA + 16 EF-Tu.GTP.glu1-tRNA + 26 EF-Tu.GTP.gly1-tRNA + 2 EF-Tu.GTP.glyT-tRNA + EF-Tu.GTP.glyU-tRNA + 13 EF-Tu.GTP.hisR-tRNA + 20 EF-Tu.GTP.ile1-tRNA + 16 EF-Tu.GTP.leu1-tRNA + 3 EF-Tu.GTP.leu2-tRNA + 3 EF-Tu.GTP.leuU-tRNA + 2 EF-Tu.GTP.leuZ-tRNA + 24 EF-Tu.GTP.lys1-tRNA + 10 EF-Tu.GTP.met1-tRNA + 18 EF-Tu.GTP.phe1-tRNA + 16 EF-Tu.GTP.pro1-tRNA + 3 EF-Tu.GTP.pro2-tRNA + 2 EF-Tu.GTP.proM-tRNA + 3 EF-Tu.GTP.ser1-tRNA + EF-Tu.GTP.ser2-tRNA + 2 EF-Tu.GTP.ser3-tRNA + 2 EF-Tu.GTP.serT-tRNA + 7 EF-Tu.GTP.serV-tRNA + 10 EF-Tu.GTP.thr1-tRNA + 5 EF-Tu.GTP.thr2-tRNA + EF-Tu.GTP.thr3-tRNA + EF-Tu.GTP.thrU-tRNA + 13 EF-Tu.GTP.trpT-tRNA + 9 EF-Tu.GTP.tyr1-tRNA + 18 EF-Tu.GTP.val1-tRNA + 3 EF-Tu.GTP.val2-tRNA + 4 EF-Tu.GTP.val3-tRNA + 1765 mg2 + rib_ini_b4192_1 -> rib_70_elo1_b4192_1_cplx. tl_elo_b4192_1_rib1, no gene assigned.
- 352 H2O + rib_70_elo1_b4192_1_cplx -> 352 EF-G.GDP + 352 EF-Tu.GDP + 19 ala1_tRNA + 4 ala2_tRNA + 12 arg1_tRNA + 14 asn1_tRNA + 29 asp1_tRNA + 7 cysT_tRNA + fmet_tRNA + 10 gln1_tRNA + 4 gln2_tRNA + 16 glu1_tRNA + 26 gly1_tRNA + 2 glyT_tRNA + glyU_tRNA + 704 H+ + 13 hisR_tRNA + 20 ile1_tRNA + 15 leu1_tRNA + 3 leu2_tRNA + 3 leuU_tRNA + 2 leuZ_tRNA + 24 lys1_tRNA + 10 met1_tRNA + 1765 mg2 + 18 phe1_tRNA + 704 Phosphate + 16 pro1_tRNA + 3 pro2_tRNA + 2 proM_tRNA + rib_70_elo2_b4192_1_cplx + 3 ser1_tRNA + ser2_tRNA + 2 ser3_tRNA + 2 serT_tRNA + 7 serV_tRNA + 10 thr1_tRNA + 5 thr2_tRNA + thr3_tRNA + thrU_tRNA + 13 trpT_tRNA + 9 tyr1_tRNA + 18 val1_tRNA + 3 val2_tRNA + 4 val3_tRNA. tl_elo_b4192_1_rib2, no gene assigned.
- 7060 EF-G.GTP + 380 EF-Tu.GTP.ala1-tRNA + 80 EF-Tu.GTP.ala2-tRNA + 240 EF-Tu.GTP.arg1-tRNA + 280 EF-Tu.GTP.asn1-tRNA + 580 EF-Tu.GTP.asp1-tRNA + 140 EF-Tu.GTP.cysT-tRNA + 200 EF-Tu.GTP.gln1-tRNA + 80 EF-Tu.GTP.gln2-tRNA + 320 EF-Tu.GTP.glu1-tRNA + 520 EF-Tu.GTP.gly1-tRNA + 40 EF-Tu.GTP.glyT-tRNA + 20 EF-Tu.GTP.glyU-tRNA + 260 EF-Tu.GTP.hisR-tRNA + 400 EF-Tu.GTP.ile1-tRNA + 320 EF-Tu.GTP.leu1-tRNA + 60 EF-Tu.GTP.leu2-tRNA + 60 EF-Tu.GTP.leuU-tRNA + 40 EF-Tu.GTP.leuZ-tRNA + 480 EF-Tu.GTP.lys1-tRNA + 200 EF-Tu.GTP.met1-tRNA + 360 EF-Tu.GTP.phe1-tRNA + 320 EF-Tu.GTP.pro1-tRNA + 60 EF-Tu.GTP.pro2-tRNA + 40 EF-Tu.GTP.proM-tRNA + 60 EF-Tu.GTP.ser1-tRNA + 20 EF-Tu.GTP.ser2-tRNA + 40 EF-Tu.GTP.ser3-tRNA + 40 EF-Tu.GTP.serT-tRNA + 140 EF-Tu.GTP.serV-tRNA + 200 EF-Tu.GTP.thr1-tRNA + 100 EF-Tu.GTP.thr2-tRNA + 20 EF-Tu.GTP.thr3-tRNA + 20 EF-Tu.GTP.thrU-tRNA + 260 EF-Tu.GTP.trpT-tRNA + 180 EF-Tu.GTP.tyr1-tRNA + 360 EF-Tu.GTP.val1-tRNA + 60 EF-Tu.GTP.val2-tRNA + 80 EF-Tu.GTP.val3-tRNA + 35300 mg2 + rib_ini_b4192_20 -> rib_70_elo1_b4192_20_cplx. tl_elo_b4192_20_rib1, no gene assigned.
- 7040 H2O + rib_70_elo1_b4192_20_cplx -> 7040 EF-G.GDP + 7040 EF-Tu.GDP + 380 ala1_tRNA + 80 ala2_tRNA + 240 arg1_tRNA + 280 asn1_tRNA + 580 asp1_tRNA + 140 cysT_tRNA + 20 fmet_tRNA + 200 gln1_tRNA + 80 gln2_tRNA + 320 glu1_tRNA + 520 gly1_tRNA + 40 glyT_tRNA + 20 glyU_tRNA + 14080 H+ + 260 hisR_tRNA + 400 ile1_tRNA + 300 leu1_tRNA + 60 leu2_tRNA + 60 leuU_tRNA + 40 leuZ_tRNA + 480 lys1_tRNA + 200 met1_tRNA + 35300 mg2 + 360 phe1_tRNA + 14080 Phosphate + 320 pro1_tRNA + 60 pro2_tRNA + 40 proM_tRNA + rib_70_elo2_b4192_20_cplx + 60 ser1_tRNA + 20 ser2_tRNA + 40 ser3_tRNA + 40 serT_tRNA + 140 serV_tRNA + 200 thr1_tRNA + 100 thr2_tRNA + 20 thr3_tRNA + 20 thrU_tRNA + 260 trpT_tRNA + 180 tyr1_tRNA + 360 val1_tRNA + 60 val2_tRNA + 80 val3_tRNA. tl_elo_b4192_20_rib2, no gene assigned.
- 6032 EF-G.GTP + 481 EF-Tu.GTP.ala1-tRNA + 169 EF-Tu.GTP.ala2-tRNA + 130 EF-Tu.GTP.arg1-tRNA + 156 EF-Tu.GTP.asn1-tRNA + 130 EF-Tu.GTP.asp1-tRNA + 104 EF-Tu.GTP.cysT-tRNA + 169 EF-Tu.GTP.gln1-tRNA + 39 EF-Tu.GTP.gln2-tRNA + 169 EF-Tu.GTP.glu1-tRNA + 520 EF-Tu.GTP.gly1-tRNA + 39 EF-Tu.GTP.glyU-tRNA + 65 EF-Tu.GTP.hisR-tRNA + 728 EF-Tu.GTP.ile1-tRNA + 13 EF-Tu.GTP.ile2-tRNA + 286 EF-Tu.GTP.leu1-tRNA + 117 EF-Tu.GTP.leu2-tRNA + 104 EF-Tu.GTP.leuU-tRNA + 13 EF-Tu.GTP.leuW-tRNA + 13 EF-Tu.GTP.leuZ-tRNA + 182 EF-Tu.GTP.lys1-tRNA + 325 EF-Tu.GTP.met1-tRNA + 429 EF-Tu.GTP.phe1-tRNA + 117 EF-Tu.GTP.pro1-tRNA + 13 EF-Tu.GTP.pro2-tRNA + 13 EF-Tu.GTP.proM-tRNA + 156 EF-Tu.GTP.ser1-tRNA + 39 EF-Tu.GTP.ser2-tRNA + 39 EF-Tu.GTP.ser3-tRNA + 26 EF-Tu.GTP.serT-tRNA + 91 EF-Tu.GTP.serV-tRNA + 234 EF-Tu.GTP.thr1-tRNA + 39 EF-Tu.GTP.thr2-tRNA + 78 EF-Tu.GTP.thr3-tRNA + 13 EF-Tu.GTP.thrU-tRNA + 156 EF-Tu.GTP.trpT-tRNA + 182 EF-Tu.GTP.tyr1-tRNA + 260 EF-Tu.GTP.val1-tRNA + 117 EF-Tu.GTP.val2-tRNA + 78 EF-Tu.GTP.val3-tRNA + 30160 mg2 + rib_ini_b4193_13 -> rib_70_elo1_b4193_13_cplx. tl_elo_b4193_13_rib1, no gene assigned.
- 6019 H2O + rib_70_elo1_b4193_13_cplx -> 6019 EF-G.GDP + 6019 EF-Tu.GDP + 468 ala1_tRNA + 169 ala2_tRNA + 130 arg1_tRNA + 156 asn1_tRNA + 130 asp1_tRNA + 104 cysT_tRNA + 13 fmet_tRNA + 169 gln1_tRNA + 39 gln2_tRNA + 169 glu1_tRNA + 520 gly1_tRNA + 39 glyU_tRNA + 12038 H+ + 65 hisR_tRNA + 728 ile1_tRNA + 13 ile2_tRNA + 286 leu1_tRNA + 117 leu2_tRNA + 104 leuU_tRNA + 13 leuW_tRNA + 13 leuZ_tRNA + 182 lys1_tRNA + 325 met1_tRNA + 30160 mg2 + 429 phe1_tRNA + 12038 Phosphate + 117 pro1_tRNA + 13 pro2_tRNA + 13 proM_tRNA + rib_70_elo2_b4193_13_cplx + 156 ser1_tRNA + 39 ser2_tRNA + 39 ser3_tRNA + 26 serT_tRNA + 91 serV_tRNA + 234 thr1_tRNA + 39 thr2_tRNA + 78 thr3_tRNA + 13 thrU_tRNA + 156 trpT_tRNA + 182 tyr1_tRNA + 260 val1_tRNA + 117 val2_tRNA + 78 val3_tRNA. tl_elo_b4193_13_rib2, no gene assigned.
- 464 EF-G.GTP + 37 EF-Tu.GTP.ala1-tRNA + 13 EF-Tu.GTP.ala2-tRNA + 10 EF-Tu.GTP.arg1-tRNA + 12 EF-Tu.GTP.asn1-tRNA + 10 EF-Tu.GTP.asp1-tRNA + 8 EF-Tu.GTP.cysT-tRNA + 13 EF-Tu.GTP.gln1-tRNA + 3 EF-Tu.GTP.gln2-tRNA + 13 EF-Tu.GTP.glu1-tRNA + 40 EF-Tu.GTP.gly1-tRNA + 3 EF-Tu.GTP.glyU-tRNA + 5 EF-Tu.GTP.hisR-tRNA + 56 EF-Tu.GTP.ile1-tRNA + EF-Tu.GTP.ile2-tRNA + 22 EF-Tu.GTP.leu1-tRNA + 9 EF-Tu.GTP.leu2-tRNA + 8 EF-Tu.GTP.leuU-tRNA + EF-Tu.GTP.leuW-tRNA + EF-Tu.GTP.leuZ-tRNA + 14 EF-Tu.GTP.lys1-tRNA + 25 EF-Tu.GTP.met1-tRNA + 33 EF-Tu.GTP.phe1-tRNA + 9 EF-Tu.GTP.pro1-tRNA + EF-Tu.GTP.pro2-tRNA + EF-Tu.GTP.proM-tRNA + 12 EF-Tu.GTP.ser1-tRNA + 3 EF-Tu.GTP.ser2-tRNA + 3 EF-Tu.GTP.ser3-tRNA + 2 EF-Tu.GTP.serT-tRNA + 7 EF-Tu.GTP.serV-tRNA + 18 EF-Tu.GTP.thr1-tRNA + 3 EF-Tu.GTP.thr2-tRNA + 6 EF-Tu.GTP.thr3-tRNA + EF-Tu.GTP.thrU-tRNA + 12 EF-Tu.GTP.trpT-tRNA + 14 EF-Tu.GTP.tyr1-tRNA + 20 EF-Tu.GTP.val1-tRNA + 9 EF-Tu.GTP.val2-tRNA + 6 EF-Tu.GTP.val3-tRNA + 2320 mg2 + rib_ini_b4193_1 -> rib_70_elo1_b4193_1_cplx. tl_elo_b4193_1_rib1, no gene assigned.
- 463 H2O + rib_70_elo1_b4193_1_cplx -> 463 EF-G.GDP + 463 EF-Tu.GDP + 36 ala1_tRNA + 13 ala2_tRNA + 10 arg1_tRNA + 12 asn1_tRNA + 10 asp1_tRNA + 8 cysT_tRNA + fmet_tRNA + 13 gln1_tRNA + 3 gln2_tRNA + 13 glu1_tRNA + 40 gly1_tRNA + 3 glyU_tRNA + 926 H+ + 5 hisR_tRNA + 56 ile1_tRNA + ile2_tRNA + 22 leu1_tRNA + 9 leu2_tRNA + 8 leuU_tRNA + leuW_tRNA + leuZ_tRNA + 14 lys1_tRNA + 25 met1_tRNA + 2320 mg2 + 33 phe1_tRNA + 926 Phosphate + 9 pro1_tRNA + pro2_tRNA + proM_tRNA + rib_70_elo2_b4193_1_cplx + 12 ser1_tRNA + 3 ser2_tRNA + 3 ser3_tRNA + 2 serT_tRNA + 7 serV_tRNA + 18 thr1_tRNA + 3 thr2_tRNA + 6 thr3_tRNA + thrU_tRNA + 12 trpT_tRNA + 14 tyr1_tRNA + 20 val1_tRNA + 9 val2_tRNA + 6 val3_tRNA. tl_elo_b4193_1_rib2, no gene assigned.
- 12528 EF-G.GTP + 999 EF-Tu.GTP.ala1-tRNA + 351 EF-Tu.GTP.ala2-tRNA + 270 EF-Tu.GTP.arg1-tRNA + 324 EF-Tu.GTP.asn1-tRNA + 270 EF-Tu.GTP.asp1-tRNA + 216 EF-Tu.GTP.cysT-tRNA + 351 EF-Tu.GTP.gln1-tRNA + 81 EF-Tu.GTP.gln2-tRNA + 351 EF-Tu.GTP.glu1-tRNA + 1080 EF-Tu.GTP.gly1-tRNA + 81 EF-Tu.GTP.glyU-tRNA + 135 EF-Tu.GTP.hisR-tRNA + 1512 EF-Tu.GTP.ile1-tRNA + 27 EF-Tu.GTP.ile2-tRNA + 594 EF-Tu.GTP.leu1-tRNA + 243 EF-Tu.GTP.leu2-tRNA + 216 EF-Tu.GTP.leuU-tRNA + 27 EF-Tu.GTP.leuW-tRNA + 27 EF-Tu.GTP.leuZ-tRNA + 378 EF-Tu.GTP.lys1-tRNA + 675 EF-Tu.GTP.met1-tRNA + 891 EF-Tu.GTP.phe1-tRNA + 243 EF-Tu.GTP.pro1-tRNA + 27 EF-Tu.GTP.pro2-tRNA + 27 EF-Tu.GTP.proM-tRNA + 324 EF-Tu.GTP.ser1-tRNA + 81 EF-Tu.GTP.ser2-tRNA + 81 EF-Tu.GTP.ser3-tRNA + 54 EF-Tu.GTP.serT-tRNA + 189 EF-Tu.GTP.serV-tRNA + 486 EF-Tu.GTP.thr1-tRNA + 81 EF-Tu.GTP.thr2-tRNA + 162 EF-Tu.GTP.thr3-tRNA + 27 EF-Tu.GTP.thrU-tRNA + 324 EF-Tu.GTP.trpT-tRNA + 378 EF-Tu.GTP.tyr1-tRNA + 540 EF-Tu.GTP.val1-tRNA + 243 EF-Tu.GTP.val2-tRNA + 162 EF-Tu.GTP.val3-tRNA + 62640 mg2 + rib_ini_b4193_27 -> rib_70_elo1_b4193_27_cplx. tl_elo_b4193_27_rib1, no gene assigned.
- 12501 H2O + rib_70_elo1_b4193_27_cplx -> 12501 EF-G.GDP + 12501 EF-Tu.GDP + 972 ala1_tRNA + 351 ala2_tRNA + 270 arg1_tRNA + 324 asn1_tRNA + 270 asp1_tRNA + 216 cysT_tRNA + 27 fmet_tRNA + 351 gln1_tRNA + 81 gln2_tRNA + 351 glu1_tRNA + 1080 gly1_tRNA + 81 glyU_tRNA + 25002 H+ + 135 hisR_tRNA + 1512 ile1_tRNA + 27 ile2_tRNA + 594 leu1_tRNA + 243 leu2_tRNA + 216 leuU_tRNA + 27 leuW_tRNA + 27 leuZ_tRNA + 378 lys1_tRNA + 675 met1_tRNA + 62640 mg2 + 891 phe1_tRNA + 25002 Phosphate + 243 pro1_tRNA + 27 pro2_tRNA + 27 proM_tRNA + rib_70_elo2_b4193_27_cplx + 324 ser1_tRNA + 81 ser2_tRNA + 81 ser3_tRNA + 54 serT_tRNA + 189 serV_tRNA + 486 thr1_tRNA + 81 thr2_tRNA + 162 thr3_tRNA + 27 thrU_tRNA + 324 trpT_tRNA + 378 tyr1_tRNA + 540 val1_tRNA + 243 val2_tRNA + 162 val3_tRNA. tl_elo_b4193_27_rib2, no gene assigned.
- 100 EF-G.GTP + 5 EF-Tu.GTP.ala1-tRNA + EF-Tu.GTP.ala2-tRNA + 2 EF-Tu.GTP.arg1-tRNA + 5 EF-Tu.GTP.asn1-tRNA + 5 EF-Tu.GTP.asp1-tRNA + 2 EF-Tu.GTP.cysT-tRNA + 2 EF-Tu.GTP.gln1-tRNA + 2 EF-Tu.GTP.gln2-tRNA + 5 EF-Tu.GTP.glu1-tRNA + 8 EF-Tu.GTP.gly1-tRNA + EF-Tu.GTP.glyT-tRNA + 3 EF-Tu.GTP.hisR-tRNA + 9 EF-Tu.GTP.ile1-tRNA + 3 EF-Tu.GTP.leu1-tRNA + EF-Tu.GTP.leu2-tRNA + EF-Tu.GTP.leuU-tRNA + EF-Tu.GTP.leuZ-tRNA + 7 EF-Tu.GTP.lys1-tRNA + 4 EF-Tu.GTP.met1-tRNA + 3 EF-Tu.GTP.phe1-tRNA + 2 EF-Tu.GTP.pro1-tRNA + EF-Tu.GTP.pro2-tRNA + EF-Tu.GTP.ser1-tRNA + 2 EF-Tu.GTP.ser2-tRNA + EF-Tu.GTP.serT-tRNA + 4 EF-Tu.GTP.serV-tRNA + 4 EF-Tu.GTP.thr1-tRNA + 2 EF-Tu.GTP.thr3-tRNA + 2 EF-Tu.GTP.tyr1-tRNA + 9 EF-Tu.GTP.val1-tRNA + 2 EF-Tu.GTP.val3-tRNA + 500 mg2 + rib_ini_b4194_1 -> rib_70_elo1_b4194_1_cplx. tl_elo_b4194_1_rib1, no gene assigned.
- 99 H2O + rib_70_elo1_b4194_1_cplx -> 99 EF-G.GDP + 99 EF-Tu.GDP + 5 ala1_tRNA + ala2_tRNA + 2 arg1_tRNA + 5 asn1_tRNA + 5 asp1_tRNA + 2 cysT_tRNA + fmet_tRNA + 2 gln1_tRNA + 2 gln2_tRNA + 5 glu1_tRNA + 8 gly1_tRNA + glyT_tRNA + 198 H+ + 3 hisR_tRNA + 9 ile1_tRNA + 3 leu1_tRNA + leu2_tRNA + leuU_tRNA + leuZ_tRNA + 6 lys1_tRNA + 4 met1_tRNA + 500 mg2 + 3 phe1_tRNA + 198 Phosphate + 2 pro1_tRNA + pro2_tRNA + rib_70_elo2_b4194_1_cplx + ser1_tRNA + 2 ser2_tRNA + serT_tRNA + 4 serV_tRNA + 4 thr1_tRNA + 2 thr3_tRNA + 2 tyr1_tRNA + 9 val1_tRNA + 2 val3_tRNA. tl_elo_b4194_1_rib2, no gene assigned.
- 200 EF-G.GTP + 10 EF-Tu.GTP.ala1-tRNA + 2 EF-Tu.GTP.ala2-tRNA + 4 EF-Tu.GTP.arg1-tRNA + 10 EF-Tu.GTP.asn1-tRNA + 10 EF-Tu.GTP.asp1-tRNA + 4 EF-Tu.GTP.cysT-tRNA + 4 EF-Tu.GTP.gln1-tRNA + 4 EF-Tu.GTP.gln2-tRNA + 10 EF-Tu.GTP.glu1-tRNA + 16 EF-Tu.GTP.gly1-tRNA + 2 EF-Tu.GTP.glyT-tRNA + 6 EF-Tu.GTP.hisR-tRNA + 18 EF-Tu.GTP.ile1-tRNA + 6 EF-Tu.GTP.leu1-tRNA + 2 EF-Tu.GTP.leu2-tRNA + 2 EF-Tu.GTP.leuU-tRNA + 2 EF-Tu.GTP.leuZ-tRNA + 14 EF-Tu.GTP.lys1-tRNA + 8 EF-Tu.GTP.met1-tRNA + 6 EF-Tu.GTP.phe1-tRNA + 4 EF-Tu.GTP.pro1-tRNA + 2 EF-Tu.GTP.pro2-tRNA + 2 EF-Tu.GTP.ser1-tRNA + 4 EF-Tu.GTP.ser2-tRNA + 2 EF-Tu.GTP.serT-tRNA + 8 EF-Tu.GTP.serV-tRNA + 8 EF-Tu.GTP.thr1-tRNA + 4 EF-Tu.GTP.thr3-tRNA + 4 EF-Tu.GTP.tyr1-tRNA + 18 EF-Tu.GTP.val1-tRNA + 4 EF-Tu.GTP.val3-tRNA + 1000 mg2 + rib_ini_b4194_2 -> rib_70_elo1_b4194_2_cplx. tl_elo_b4194_2_rib1, no gene assigned.
- 198 H2O + rib_70_elo1_b4194_2_cplx -> 198 EF-G.GDP + 198 EF-Tu.GDP + 10 ala1_tRNA + 2 ala2_tRNA + 4 arg1_tRNA + 10 asn1_tRNA + 10 asp1_tRNA + 4 cysT_tRNA + 2 fmet_tRNA + 4 gln1_tRNA + 4 gln2_tRNA + 10 glu1_tRNA + 16 gly1_tRNA + 2 glyT_tRNA + 396 H+ + 6 hisR_tRNA + 18 ile1_tRNA + 6 leu1_tRNA + 2 leu2_tRNA + 2 leuU_tRNA + 2 leuZ_tRNA + 12 lys1_tRNA + 8 met1_tRNA + 1000 mg2 + 6 phe1_tRNA + 396 Phosphate + 4 pro1_tRNA + 2 pro2_tRNA + rib_70_elo2_b4194_2_cplx + 2 ser1_tRNA + 4 ser2_tRNA + 2 serT_tRNA + 8 serV_tRNA + 8 thr1_tRNA + 4 thr3_tRNA + 4 tyr1_tRNA + 18 val1_tRNA + 4 val3_tRNA. tl_elo_b4194_2_rib2, no gene assigned.
- 500 EF-G.GTP + 25 EF-Tu.GTP.ala1-tRNA + 5 EF-Tu.GTP.ala2-tRNA + 10 EF-Tu.GTP.arg1-tRNA + 25 EF-Tu.GTP.asn1-tRNA + 25 EF-Tu.GTP.asp1-tRNA + 10 EF-Tu.GTP.cysT-tRNA + 10 EF-Tu.GTP.gln1-tRNA + 10 EF-Tu.GTP.gln2-tRNA + 25 EF-Tu.GTP.glu1-tRNA + 40 EF-Tu.GTP.gly1-tRNA + 5 EF-Tu.GTP.glyT-tRNA + 15 EF-Tu.GTP.hisR-tRNA + 45 EF-Tu.GTP.ile1-tRNA + 15 EF-Tu.GTP.leu1-tRNA + 5 EF-Tu.GTP.leu2-tRNA + 5 EF-Tu.GTP.leuU-tRNA + 5 EF-Tu.GTP.leuZ-tRNA + 35 EF-Tu.GTP.lys1-tRNA + 20 EF-Tu.GTP.met1-tRNA + 15 EF-Tu.GTP.phe1-tRNA + 10 EF-Tu.GTP.pro1-tRNA + 5 EF-Tu.GTP.pro2-tRNA + 5 EF-Tu.GTP.ser1-tRNA + 10 EF-Tu.GTP.ser2-tRNA + 5 EF-Tu.GTP.serT-tRNA + 20 EF-Tu.GTP.serV-tRNA + 20 EF-Tu.GTP.thr1-tRNA + 10 EF-Tu.GTP.thr3-tRNA + 10 EF-Tu.GTP.tyr1-tRNA + 45 EF-Tu.GTP.val1-tRNA + 10 EF-Tu.GTP.val3-tRNA + 2500 mg2 + rib_ini_b4194_5 -> rib_70_elo1_b4194_5_cplx. tl_elo_b4194_5_rib1, no gene assigned.
- 495 H2O + rib_70_elo1_b4194_5_cplx -> 495 EF-G.GDP + 495 EF-Tu.GDP + 25 ala1_tRNA + 5 ala2_tRNA + 10 arg1_tRNA + 25 asn1_tRNA + 25 asp1_tRNA + 10 cysT_tRNA + 5 fmet_tRNA + 10 gln1_tRNA + 10 gln2_tRNA + 25 glu1_tRNA + 40 gly1_tRNA + 5 glyT_tRNA + 990 H+ + 15 hisR_tRNA + 45 ile1_tRNA + 15 leu1_tRNA + 5 leu2_tRNA + 5 leuU_tRNA + 5 leuZ_tRNA + 30 lys1_tRNA + 20 met1_tRNA + 2500 mg2 + 15 phe1_tRNA + 990 Phosphate + 10 pro1_tRNA + 5 pro2_tRNA + rib_70_elo2_b4194_5_cplx + 5 ser1_tRNA + 10 ser2_tRNA + 5 serT_tRNA + 20 serV_tRNA + 20 thr1_tRNA + 10 thr3_tRNA + 10 tyr1_tRNA + 45 val1_tRNA + 10 val3_tRNA. tl_elo_b4194_5_rib2, no gene assigned.
- 153 EF-G.GTP + 14 EF-Tu.GTP.ala1-tRNA + 2 EF-Tu.GTP.ala2-tRNA + 8 EF-Tu.GTP.arg1-tRNA + 7 EF-Tu.GTP.asn1-tRNA + 13 EF-Tu.GTP.asp1-tRNA + EF-Tu.GTP.cysT-tRNA + 7 EF-Tu.GTP.gln1-tRNA + 15 EF-Tu.GTP.glu1-tRNA + 7 EF-Tu.GTP.gly1-tRNA + EF-Tu.GTP.glyU-tRNA + 3 EF-Tu.GTP.hisR-tRNA + 9 EF-Tu.GTP.ile1-tRNA + 11 EF-Tu.GTP.leu1-tRNA + 2 EF-Tu.GTP.leuU-tRNA + 2 EF-Tu.GTP.leuZ-tRNA + 7 EF-Tu.GTP.lys1-tRNA + 3 EF-Tu.GTP.met1-tRNA + 6 EF-Tu.GTP.phe1-tRNA + 6 EF-Tu.GTP.pro1-tRNA + EF-Tu.GTP.pro2-tRNA + EF-Tu.GTP.ser1-tRNA + EF-Tu.GTP.ser2-tRNA + EF-Tu.GTP.ser3-tRNA + 4 EF-Tu.GTP.thr1-tRNA + EF-Tu.GTP.thr2-tRNA + EF-Tu.GTP.thr3-tRNA + EF-Tu.GTP.thrU-tRNA + EF-Tu.GTP.trpT-tRNA + 3 EF-Tu.GTP.tyr1-tRNA + 8 EF-Tu.GTP.val1-tRNA + 2 EF-Tu.GTP.val2-tRNA + 4 EF-Tu.GTP.val3-tRNA + 765 mg2 + rib_ini_b4195_1 -> rib_70_elo1_b4195_1_cplx. tl_elo_b4195_1_rib1, no gene assigned.
- 152 H2O + rib_70_elo1_b4195_1_cplx -> 152 EF-G.GDP + 152 EF-Tu.GDP + 13 ala1_tRNA + 2 ala2_tRNA + 8 arg1_tRNA + 7 asn1_tRNA + 13 asp1_tRNA + cysT_tRNA + fmet_tRNA + 7 gln1_tRNA + 15 glu1_tRNA + 7 gly1_tRNA + glyU_tRNA + 304 H+ + 3 hisR_tRNA + 9 ile1_tRNA + 11 leu1_tRNA + 2 leuU_tRNA + 2 leuZ_tRNA + 7 lys1_tRNA + 3 met1_tRNA + 765 mg2 + 6 phe1_tRNA + 304 Phosphate + 6 pro1_tRNA + pro2_tRNA + rib_70_elo2_b4195_1_cplx + ser1_tRNA + ser2_tRNA + ser3_tRNA + 4 thr1_tRNA + thr2_tRNA + thr3_tRNA + thrU_tRNA + trpT_tRNA + 3 tyr1_tRNA + 8 val1_tRNA + 2 val2_tRNA + 4 val3_tRNA. tl_elo_b4195_1_rib2, no gene assigned.
- 612 EF-G.GTP + 56 EF-Tu.GTP.ala1-tRNA + 8 EF-Tu.GTP.ala2-tRNA + 32 EF-Tu.GTP.arg1-tRNA + 28 EF-Tu.GTP.asn1-tRNA + 52 EF-Tu.GTP.asp1-tRNA + 4 EF-Tu.GTP.cysT-tRNA + 28 EF-Tu.GTP.gln1-tRNA + 60 EF-Tu.GTP.glu1-tRNA + 28 EF-Tu.GTP.gly1-tRNA + 4 EF-Tu.GTP.glyU-tRNA + 12 EF-Tu.GTP.hisR-tRNA + 36 EF-Tu.GTP.ile1-tRNA + 44 EF-Tu.GTP.leu1-tRNA + 8 EF-Tu.GTP.leuU-tRNA + 8 EF-Tu.GTP.leuZ-tRNA + 28 EF-Tu.GTP.lys1-tRNA + 12 EF-Tu.GTP.met1-tRNA + 24 EF-Tu.GTP.phe1-tRNA + 24 EF-Tu.GTP.pro1-tRNA + 4 EF-Tu.GTP.pro2-tRNA + 4 EF-Tu.GTP.ser1-tRNA + 4 EF-Tu.GTP.ser2-tRNA + 4 EF-Tu.GTP.ser3-tRNA + 16 EF-Tu.GTP.thr1-tRNA + 4 EF-Tu.GTP.thr2-tRNA + 4 EF-Tu.GTP.thr3-tRNA + 4 EF-Tu.GTP.thrU-tRNA + 4 EF-Tu.GTP.trpT-tRNA + 12 EF-Tu.GTP.tyr1-tRNA + 32 EF-Tu.GTP.val1-tRNA + 8 EF-Tu.GTP.val2-tRNA + 16 EF-Tu.GTP.val3-tRNA + 3060 mg2 + rib_ini_b4195_4 -> rib_70_elo1_b4195_4_cplx. tl_elo_b4195_4_rib1, no gene assigned.
- 608 H2O + rib_70_elo1_b4195_4_cplx -> 608 EF-G.GDP + 608 EF-Tu.GDP + 52 ala1_tRNA + 8 ala2_tRNA + 32 arg1_tRNA + 28 asn1_tRNA + 52 asp1_tRNA + 4 cysT_tRNA + 4 fmet_tRNA + 28 gln1_tRNA + 60 glu1_tRNA + 28 gly1_tRNA + 4 glyU_tRNA + 1216 H+ + 12 hisR_tRNA + 36 ile1_tRNA + 44 leu1_tRNA + 8 leuU_tRNA + 8 leuZ_tRNA + 28 lys1_tRNA + 12 met1_tRNA + 3060 mg2 + 24 phe1_tRNA + 1216 Phosphate + 24 pro1_tRNA + 4 pro2_tRNA + rib_70_elo2_b4195_4_cplx + 4 ser1_tRNA + 4 ser2_tRNA + 4 ser3_tRNA + 16 thr1_tRNA + 4 thr2_tRNA + 4 thr3_tRNA + 4 thrU_tRNA + 4 trpT_tRNA + 12 tyr1_tRNA + 32 val1_tRNA + 8 val2_tRNA + 16 val3_tRNA. tl_elo_b4195_4_rib2, no gene assigned.
- 1377 EF-G.GTP + 126 EF-Tu.GTP.ala1-tRNA + 18 EF-Tu.GTP.ala2-tRNA + 72 EF-Tu.GTP.arg1-tRNA + 63 EF-Tu.GTP.asn1-tRNA + 117 EF-Tu.GTP.asp1-tRNA + 9 EF-Tu.GTP.cysT-tRNA + 63 EF-Tu.GTP.gln1-tRNA + 135 EF-Tu.GTP.glu1-tRNA + 63 EF-Tu.GTP.gly1-tRNA + 9 EF-Tu.GTP.glyU-tRNA + 27 EF-Tu.GTP.hisR-tRNA + 81 EF-Tu.GTP.ile1-tRNA + 99 EF-Tu.GTP.leu1-tRNA + 18 EF-Tu.GTP.leuU-tRNA + 18 EF-Tu.GTP.leuZ-tRNA + 63 EF-Tu.GTP.lys1-tRNA + 27 EF-Tu.GTP.met1-tRNA + 54 EF-Tu.GTP.phe1-tRNA + 54 EF-Tu.GTP.pro1-tRNA + 9 EF-Tu.GTP.pro2-tRNA + 9 EF-Tu.GTP.ser1-tRNA + 9 EF-Tu.GTP.ser2-tRNA + 9 EF-Tu.GTP.ser3-tRNA + 36 EF-Tu.GTP.thr1-tRNA + 9 EF-Tu.GTP.thr2-tRNA + 9 EF-Tu.GTP.thr3-tRNA + 9 EF-Tu.GTP.thrU-tRNA + 9 EF-Tu.GTP.trpT-tRNA + 27 EF-Tu.GTP.tyr1-tRNA + 72 EF-Tu.GTP.val1-tRNA + 18 EF-Tu.GTP.val2-tRNA + 36 EF-Tu.GTP.val3-tRNA + 6885 mg2 + rib_ini_b4195_9 -> rib_70_elo1_b4195_9_cplx. tl_elo_b4195_9_rib1, no gene assigned.
- 1368 H2O + rib_70_elo1_b4195_9_cplx -> 1368 EF-G.GDP + 1368 EF-Tu.GDP + 117 ala1_tRNA + 18 ala2_tRNA + 72 arg1_tRNA + 63 asn1_tRNA + 117 asp1_tRNA + 9 cysT_tRNA + 9 fmet_tRNA + 63 gln1_tRNA + 135 glu1_tRNA + 63 gly1_tRNA + 9 glyU_tRNA + 2736 H+ + 27 hisR_tRNA + 81 ile1_tRNA + 99 leu1_tRNA + 18 leuU_tRNA + 18 leuZ_tRNA + 63 lys1_tRNA + 27 met1_tRNA + 6885 mg2 + 54 phe1_tRNA + 2736 Phosphate + 54 pro1_tRNA + 9 pro2_tRNA + rib_70_elo2_b4195_9_cplx + 9 ser1_tRNA + 9 ser2_tRNA + 9 ser3_tRNA + 36 thr1_tRNA + 9 thr2_tRNA + 9 thr3_tRNA + 9 thrU_tRNA + 9 trpT_tRNA + 27 tyr1_tRNA + 72 val1_tRNA + 18 val2_tRNA + 36 val3_tRNA. tl_elo_b4195_9_rib2, no gene assigned.
- 2580 EF-G.GTP + 252 EF-Tu.GTP.ala1-tRNA + 108 EF-Tu.GTP.ala2-tRNA + 144 EF-Tu.GTP.arg1-tRNA + 48 EF-Tu.GTP.asn1-tRNA + 192 EF-Tu.GTP.asp1-tRNA + 48 EF-Tu.GTP.cysT-tRNA + 84 EF-Tu.GTP.gln1-tRNA + 24 EF-Tu.GTP.gln2-tRNA + 156 EF-Tu.GTP.glu1-tRNA + 180 EF-Tu.GTP.gly1-tRNA + 12 EF-Tu.GTP.glyT-tRNA + 12 EF-Tu.GTP.glyU-tRNA + 36 EF-Tu.GTP.hisR-tRNA + 216 EF-Tu.GTP.ile1-tRNA + 144 EF-Tu.GTP.leu1-tRNA + 12 EF-Tu.GTP.leu2-tRNA + 36 EF-Tu.GTP.leuU-tRNA + 12 EF-Tu.GTP.leuZ-tRNA + 120 EF-Tu.GTP.lys1-tRNA + 48 EF-Tu.GTP.met1-tRNA + 72 EF-Tu.GTP.phe1-tRNA + 60 EF-Tu.GTP.pro1-tRNA + 24 EF-Tu.GTP.ser1-tRNA + 12 EF-Tu.GTP.ser2-tRNA + 12 EF-Tu.GTP.ser3-tRNA + 12 EF-Tu.GTP.serT-tRNA + 36 EF-Tu.GTP.serV-tRNA + 96 EF-Tu.GTP.thr1-tRNA + 24 EF-Tu.GTP.thr2-tRNA + 12 EF-Tu.GTP.thr3-tRNA + 72 EF-Tu.GTP.trpT-tRNA + 48 EF-Tu.GTP.tyr1-tRNA + 132 EF-Tu.GTP.val1-tRNA + 60 EF-Tu.GTP.val2-tRNA + 24 EF-Tu.GTP.val3-tRNA + 12900 mg2 + rib_ini_b4196_12 -> rib_70_elo1_b4196_12_cplx. tl_elo_b4196_12_rib1, no gene assigned.
- 2568 H2O + rib_70_elo1_b4196_12_cplx -> 2568 EF-G.GDP + 2568 EF-Tu.GDP + 252 ala1_tRNA + 108 ala2_tRNA + 144 arg1_tRNA + 48 asn1_tRNA + 192 asp1_tRNA + 48 cysT_tRNA + 12 fmet_tRNA + 84 gln1_tRNA + 24 gln2_tRNA + 156 glu1_tRNA + 168 gly1_tRNA + 12 glyT_tRNA + 12 glyU_tRNA + 5136 H+ + 36 hisR_tRNA + 216 ile1_tRNA + 144 leu1_tRNA + 12 leu2_tRNA + 36 leuU_tRNA + 12 leuZ_tRNA + 120 lys1_tRNA + 48 met1_tRNA + 12900 mg2 + 72 phe1_tRNA + 5136 Phosphate + 60 pro1_tRNA + rib_70_elo2_b4196_12_cplx + 24 ser1_tRNA + 12 ser2_tRNA + 12 ser3_tRNA + 12 serT_tRNA + 36 serV_tRNA + 96 thr1_tRNA + 24 thr2_tRNA + 12 thr3_tRNA + 72 trpT_tRNA + 48 tyr1_tRNA + 132 val1_tRNA + 60 val2_tRNA + 24 val3_tRNA. tl_elo_b4196_12_rib2, no gene assigned.
- 215 EF-G.GTP + 21 EF-Tu.GTP.ala1-tRNA + 9 EF-Tu.GTP.ala2-tRNA + 12 EF-Tu.GTP.arg1-tRNA + 4 EF-Tu.GTP.asn1-tRNA + 16 EF-Tu.GTP.asp1-tRNA + 4 EF-Tu.GTP.cysT-tRNA + 7 EF-Tu.GTP.gln1-tRNA + 2 EF-Tu.GTP.gln2-tRNA + 13 EF-Tu.GTP.glu1-tRNA + 15 EF-Tu.GTP.gly1-tRNA + EF-Tu.GTP.glyT-tRNA + EF-Tu.GTP.glyU-tRNA + 3 EF-Tu.GTP.hisR-tRNA + 18 EF-Tu.GTP.ile1-tRNA + 12 EF-Tu.GTP.leu1-tRNA + EF-Tu.GTP.leu2-tRNA + 3 EF-Tu.GTP.leuU-tRNA + EF-Tu.GTP.leuZ-tRNA + 10 EF-Tu.GTP.lys1-tRNA + 4 EF-Tu.GTP.met1-tRNA + 6 EF-Tu.GTP.phe1-tRNA + 5 EF-Tu.GTP.pro1-tRNA + 2 EF-Tu.GTP.ser1-tRNA + EF-Tu.GTP.ser2-tRNA + EF-Tu.GTP.ser3-tRNA + EF-Tu.GTP.serT-tRNA + 3 EF-Tu.GTP.serV-tRNA + 8 EF-Tu.GTP.thr1-tRNA + 2 EF-Tu.GTP.thr2-tRNA + EF-Tu.GTP.thr3-tRNA + 6 EF-Tu.GTP.trpT-tRNA + 4 EF-Tu.GTP.tyr1-tRNA + 11 EF-Tu.GTP.val1-tRNA + 5 EF-Tu.GTP.val2-tRNA + 2 EF-Tu.GTP.val3-tRNA + 1075 mg2 + rib_ini_b4196_1 -> rib_70_elo1_b4196_1_cplx. tl_elo_b4196_1_rib1, no gene assigned.
- 214 H2O + rib_70_elo1_b4196_1_cplx -> 214 EF-G.GDP + 214 EF-Tu.GDP + 21 ala1_tRNA + 9 ala2_tRNA + 12 arg1_tRNA + 4 asn1_tRNA + 16 asp1_tRNA + 4 cysT_tRNA + fmet_tRNA + 7 gln1_tRNA + 2 gln2_tRNA + 13 glu1_tRNA + 14 gly1_tRNA + glyT_tRNA + glyU_tRNA + 428 H+ + 3 hisR_tRNA + 18 ile1_tRNA + 12 leu1_tRNA + leu2_tRNA + 3 leuU_tRNA + leuZ_tRNA + 10 lys1_tRNA + 4 met1_tRNA + 1075 mg2 + 6 phe1_tRNA + 428 Phosphate + 5 pro1_tRNA + rib_70_elo2_b4196_1_cplx + 2 ser1_tRNA + ser2_tRNA + ser3_tRNA + serT_tRNA + 3 serV_tRNA + 8 thr1_tRNA + 2 thr2_tRNA + thr3_tRNA + 6 trpT_tRNA + 4 tyr1_tRNA + 11 val1_tRNA + 5 val2_tRNA + 2 val3_tRNA. tl_elo_b4196_1_rib2, no gene assigned.
- 1290 EF-G.GTP + 126 EF-Tu.GTP.ala1-tRNA + 54 EF-Tu.GTP.ala2-tRNA + 72 EF-Tu.GTP.arg1-tRNA + 24 EF-Tu.GTP.asn1-tRNA + 96 EF-Tu.GTP.asp1-tRNA + 24 EF-Tu.GTP.cysT-tRNA + 42 EF-Tu.GTP.gln1-tRNA + 12 EF-Tu.GTP.gln2-tRNA + 78 EF-Tu.GTP.glu1-tRNA + 90 EF-Tu.GTP.gly1-tRNA + 6 EF-Tu.GTP.glyT-tRNA + 6 EF-Tu.GTP.glyU-tRNA + 18 EF-Tu.GTP.hisR-tRNA + 108 EF-Tu.GTP.ile1-tRNA + 72 EF-Tu.GTP.leu1-tRNA + 6 EF-Tu.GTP.leu2-tRNA + 18 EF-Tu.GTP.leuU-tRNA + 6 EF-Tu.GTP.leuZ-tRNA + 60 EF-Tu.GTP.lys1-tRNA + 24 EF-Tu.GTP.met1-tRNA + 36 EF-Tu.GTP.phe1-tRNA + 30 EF-Tu.GTP.pro1-tRNA + 12 EF-Tu.GTP.ser1-tRNA + 6 EF-Tu.GTP.ser2-tRNA + 6 EF-Tu.GTP.ser3-tRNA + 6 EF-Tu.GTP.serT-tRNA + 18 EF-Tu.GTP.serV-tRNA + 48 EF-Tu.GTP.thr1-tRNA + 12 EF-Tu.GTP.thr2-tRNA + 6 EF-Tu.GTP.thr3-tRNA + 36 EF-Tu.GTP.trpT-tRNA + 24 EF-Tu.GTP.tyr1-tRNA + 66 EF-Tu.GTP.val1-tRNA + 30 EF-Tu.GTP.val2-tRNA + 12 EF-Tu.GTP.val3-tRNA + 6450 mg2 + rib_ini_b4196_6 -> rib_70_elo1_b4196_6_cplx. tl_elo_b4196_6_rib1, no gene assigned.
- 1284 H2O + rib_70_elo1_b4196_6_cplx -> 1284 EF-G.GDP + 1284 EF-Tu.GDP + 126 ala1_tRNA + 54 ala2_tRNA + 72 arg1_tRNA + 24 asn1_tRNA + 96 asp1_tRNA + 24 cysT_tRNA + 6 fmet_tRNA + 42 gln1_tRNA + 12 gln2_tRNA + 78 glu1_tRNA + 84 gly1_tRNA + 6 glyT_tRNA + 6 glyU_tRNA + 2568 H+ + 18 hisR_tRNA + 108 ile1_tRNA + 72 leu1_tRNA + 6 leu2_tRNA + 18 leuU_tRNA + 6 leuZ_tRNA + 60 lys1_tRNA + 24 met1_tRNA + 6450 mg2 + 36 phe1_tRNA + 2568 Phosphate + 30 pro1_tRNA + rib_70_elo2_b4196_6_cplx + 12 ser1_tRNA + 6 ser2_tRNA + 6 ser3_tRNA + 6 serT_tRNA + 18 serV_tRNA + 48 thr1_tRNA + 12 thr2_tRNA + 6 thr3_tRNA + 36 trpT_tRNA + 24 tyr1_tRNA + 66 val1_tRNA + 30 val2_tRNA + 12 val3_tRNA. tl_elo_b4196_6_rib2, no gene assigned.
- 4528 EF-G.GTP + 416 EF-Tu.GTP.ala1-tRNA + 64 EF-Tu.GTP.ala2-tRNA + 288 EF-Tu.GTP.arg1-tRNA + 16 EF-Tu.GTP.argX-tRNA + 144 EF-Tu.GTP.asn1-tRNA + 272 EF-Tu.GTP.asp1-tRNA + 64 EF-Tu.GTP.cysT-tRNA + 176 EF-Tu.GTP.gln1-tRNA + 32 EF-Tu.GTP.gln2-tRNA + 368 EF-Tu.GTP.glu1-tRNA + 208 EF-Tu.GTP.gly1-tRNA + 32 EF-Tu.GTP.glyT-tRNA + 64 EF-Tu.GTP.glyU-tRNA + 64 EF-Tu.GTP.hisR-tRNA + 208 EF-Tu.GTP.ile1-tRNA + 224 EF-Tu.GTP.leu1-tRNA + 48 EF-Tu.GTP.leu2-tRNA + 112 EF-Tu.GTP.leuU-tRNA + 16 EF-Tu.GTP.leuZ-tRNA + 208 EF-Tu.GTP.lys1-tRNA + 176 EF-Tu.GTP.met1-tRNA + 160 EF-Tu.GTP.phe1-tRNA + 144 EF-Tu.GTP.pro1-tRNA + 16 EF-Tu.GTP.pro2-tRNA + 16 EF-Tu.GTP.proL-tRNA + 48 EF-Tu.GTP.ser1-tRNA + 16 EF-Tu.GTP.ser2-tRNA + 48 EF-Tu.GTP.ser3-tRNA + 128 EF-Tu.GTP.serV-tRNA + 32 EF-Tu.GTP.thr1-tRNA + 16 EF-Tu.GTP.thr2-tRNA + 80 EF-Tu.GTP.thr3-tRNA + 96 EF-Tu.GTP.trpT-tRNA + 160 EF-Tu.GTP.tyr1-tRNA + 240 EF-Tu.GTP.val1-tRNA + 80 EF-Tu.GTP.val2-tRNA + 48 EF-Tu.GTP.val3-tRNA + 22640 mg2 + rib_ini_b4197_16 -> rib_70_elo1_b4197_16_cplx. tl_elo_b4197_16_rib1, no gene assigned.
- 4512 H2O + rib_70_elo1_b4197_16_cplx -> 4512 EF-G.GDP + 4512 EF-Tu.GDP + 400 ala1_tRNA + 64 ala2_tRNA + 288 arg1_tRNA + 16 argX_tRNA + 144 asn1_tRNA + 272 asp1_tRNA + 64 cysT_tRNA + 16 fmet_tRNA + 176 gln1_tRNA + 32 gln2_tRNA + 368 glu1_tRNA + 208 gly1_tRNA + 32 glyT_tRNA + 64 glyU_tRNA + 9024 H+ + 64 hisR_tRNA + 208 ile1_tRNA + 224 leu1_tRNA + 48 leu2_tRNA + 112 leuU_tRNA + 16 leuZ_tRNA + 208 lys1_tRNA + 176 met1_tRNA + 22640 mg2 + 160 phe1_tRNA + 9024 Phosphate + 144 pro1_tRNA + 16 pro2_tRNA + 16 proL_tRNA + rib_70_elo2_b4197_16_cplx + 48 ser1_tRNA + 16 ser2_tRNA + 48 ser3_tRNA + 128 serV_tRNA + 32 thr1_tRNA + 16 thr2_tRNA + 80 thr3_tRNA + 96 trpT_tRNA + 160 tyr1_tRNA + 240 val1_tRNA + 80 val2_tRNA + 48 val3_tRNA. tl_elo_b4197_16_rib2, no gene assigned.
- 283 EF-G.GTP + 26 EF-Tu.GTP.ala1-tRNA + 4 EF-Tu.GTP.ala2-tRNA + 18 EF-Tu.GTP.arg1-tRNA + EF-Tu.GTP.argX-tRNA + 9 EF-Tu.GTP.asn1-tRNA + 17 EF-Tu.GTP.asp1-tRNA + 4 EF-Tu.GTP.cysT-tRNA + 11 EF-Tu.GTP.gln1-tRNA + 2 EF-Tu.GTP.gln2-tRNA + 23 EF-Tu.GTP.glu1-tRNA + 13 EF-Tu.GTP.gly1-tRNA + 2 EF-Tu.GTP.glyT-tRNA + 4 EF-Tu.GTP.glyU-tRNA + 4 EF-Tu.GTP.hisR-tRNA + 13 EF-Tu.GTP.ile1-tRNA + 14 EF-Tu.GTP.leu1-tRNA + 3 EF-Tu.GTP.leu2-tRNA + 7 EF-Tu.GTP.leuU-tRNA + EF-Tu.GTP.leuZ-tRNA + 13 EF-Tu.GTP.lys1-tRNA + 11 EF-Tu.GTP.met1-tRNA + 10 EF-Tu.GTP.phe1-tRNA + 9 EF-Tu.GTP.pro1-tRNA + EF-Tu.GTP.pro2-tRNA + EF-Tu.GTP.proL-tRNA + 3 EF-Tu.GTP.ser1-tRNA + EF-Tu.GTP.ser2-tRNA + 3 EF-Tu.GTP.ser3-tRNA + 8 EF-Tu.GTP.serV-tRNA + 2 EF-Tu.GTP.thr1-tRNA + EF-Tu.GTP.thr2-tRNA + 5 EF-Tu.GTP.thr3-tRNA + 6 EF-Tu.GTP.trpT-tRNA + 10 EF-Tu.GTP.tyr1-tRNA + 15 EF-Tu.GTP.val1-tRNA + 5 EF-Tu.GTP.val2-tRNA + 3 EF-Tu.GTP.val3-tRNA + 1415 mg2 + rib_ini_b4197_1 -> rib_70_elo1_b4197_1_cplx. tl_elo_b4197_1_rib1, no gene assigned.
- 282 H2O + rib_70_elo1_b4197_1_cplx -> 282 EF-G.GDP + 282 EF-Tu.GDP + 25 ala1_tRNA + 4 ala2_tRNA + 18 arg1_tRNA + argX_tRNA + 9 asn1_tRNA + 17 asp1_tRNA + 4 cysT_tRNA + fmet_tRNA + 11 gln1_tRNA + 2 gln2_tRNA + 23 glu1_tRNA + 13 gly1_tRNA + 2 glyT_tRNA + 4 glyU_tRNA + 564 H+ + 4 hisR_tRNA + 13 ile1_tRNA + 14 leu1_tRNA + 3 leu2_tRNA + 7 leuU_tRNA + leuZ_tRNA + 13 lys1_tRNA + 11 met1_tRNA + 1415 mg2 + 10 phe1_tRNA + 564 Phosphate + 9 pro1_tRNA + pro2_tRNA + proL_tRNA + rib_70_elo2_b4197_1_cplx + 3 ser1_tRNA + ser2_tRNA + 3 ser3_tRNA + 8 serV_tRNA + 2 thr1_tRNA + thr2_tRNA + 5 thr3_tRNA + 6 trpT_tRNA + 10 tyr1_tRNA + 15 val1_tRNA + 5 val2_tRNA + 3 val3_tRNA. tl_elo_b4197_1_rib2, no gene assigned.
- 2264 EF-G.GTP + 208 EF-Tu.GTP.ala1-tRNA + 32 EF-Tu.GTP.ala2-tRNA + 144 EF-Tu.GTP.arg1-tRNA + 8 EF-Tu.GTP.argX-tRNA + 72 EF-Tu.GTP.asn1-tRNA + 136 EF-Tu.GTP.asp1-tRNA + 32 EF-Tu.GTP.cysT-tRNA + 88 EF-Tu.GTP.gln1-tRNA + 16 EF-Tu.GTP.gln2-tRNA + 184 EF-Tu.GTP.glu1-tRNA + 104 EF-Tu.GTP.gly1-tRNA + 16 EF-Tu.GTP.glyT-tRNA + 32 EF-Tu.GTP.glyU-tRNA + 32 EF-Tu.GTP.hisR-tRNA + 104 EF-Tu.GTP.ile1-tRNA + 112 EF-Tu.GTP.leu1-tRNA + 24 EF-Tu.GTP.leu2-tRNA + 56 EF-Tu.GTP.leuU-tRNA + 8 EF-Tu.GTP.leuZ-tRNA + 104 EF-Tu.GTP.lys1-tRNA + 88 EF-Tu.GTP.met1-tRNA + 80 EF-Tu.GTP.phe1-tRNA + 72 EF-Tu.GTP.pro1-tRNA + 8 EF-Tu.GTP.pro2-tRNA + 8 EF-Tu.GTP.proL-tRNA + 24 EF-Tu.GTP.ser1-tRNA + 8 EF-Tu.GTP.ser2-tRNA + 24 EF-Tu.GTP.ser3-tRNA + 64 EF-Tu.GTP.serV-tRNA + 16 EF-Tu.GTP.thr1-tRNA + 8 EF-Tu.GTP.thr2-tRNA + 40 EF-Tu.GTP.thr3-tRNA + 48 EF-Tu.GTP.trpT-tRNA + 80 EF-Tu.GTP.tyr1-tRNA + 120 EF-Tu.GTP.val1-tRNA + 40 EF-Tu.GTP.val2-tRNA + 24 EF-Tu.GTP.val3-tRNA + 11320 mg2 + rib_ini_b4197_8 -> rib_70_elo1_b4197_8_cplx. tl_elo_b4197_8_rib1, no gene assigned.
- 2256 H2O + rib_70_elo1_b4197_8_cplx -> 2256 EF-G.GDP + 2256 EF-Tu.GDP + 200 ala1_tRNA + 32 ala2_tRNA + 144 arg1_tRNA + 8 argX_tRNA + 72 asn1_tRNA + 136 asp1_tRNA + 32 cysT_tRNA + 8 fmet_tRNA + 88 gln1_tRNA + 16 gln2_tRNA + 184 glu1_tRNA + 104 gly1_tRNA + 16 glyT_tRNA + 32 glyU_tRNA + 4512 H+ + 32 hisR_tRNA + 104 ile1_tRNA + 112 leu1_tRNA + 24 leu2_tRNA + 56 leuU_tRNA + 8 leuZ_tRNA + 104 lys1_tRNA + 88 met1_tRNA + 11320 mg2 + 80 phe1_tRNA + 4512 Phosphate + 72 pro1_tRNA + 8 pro2_tRNA + 8 proL_tRNA + rib_70_elo2_b4197_8_cplx + 24 ser1_tRNA + 8 ser2_tRNA + 24 ser3_tRNA + 64 serV_tRNA + 16 thr1_tRNA + 8 thr2_tRNA + 40 thr3_tRNA + 48 trpT_tRNA + 80 tyr1_tRNA + 120 val1_tRNA + 40 val2_tRNA + 24 val3_tRNA. tl_elo_b4197_8_rib2, no gene assigned.
- 2951 EF-G.GTP + 182 EF-Tu.GTP.ala1-tRNA + 104 EF-Tu.GTP.ala2-tRNA + 117 EF-Tu.GTP.arg1-tRNA + 117 EF-Tu.GTP.asn1-tRNA + 117 EF-Tu.GTP.asp1-tRNA + 13 EF-Tu.GTP.cysT-tRNA + 78 EF-Tu.GTP.gln1-tRNA + 26 EF-Tu.GTP.gln2-tRNA + 208 EF-Tu.GTP.glu1-tRNA + 156 EF-Tu.GTP.gly1-tRNA + 13 EF-Tu.GTP.glyT-tRNA + 104 EF-Tu.GTP.glyU-tRNA + 156 EF-Tu.GTP.hisR-tRNA + 143 EF-Tu.GTP.ile1-tRNA + 104 EF-Tu.GTP.leu1-tRNA + 52 EF-Tu.GTP.leuU-tRNA + 13 EF-Tu.GTP.leuW-tRNA + 26 EF-Tu.GTP.leuZ-tRNA + 143 EF-Tu.GTP.lys1-tRNA + 104 EF-Tu.GTP.met1-tRNA + 91 EF-Tu.GTP.phe1-tRNA + 91 EF-Tu.GTP.pro1-tRNA + 13 EF-Tu.GTP.pro2-tRNA + 13 EF-Tu.GTP.proL-tRNA + 26 EF-Tu.GTP.proM-tRNA + 26 EF-Tu.GTP.ser1-tRNA + 13 EF-Tu.GTP.ser2-tRNA + 13 EF-Tu.GTP.ser3-tRNA + 65 EF-Tu.GTP.serV-tRNA + 91 EF-Tu.GTP.thr1-tRNA + 26 EF-Tu.GTP.thr2-tRNA + 65 EF-Tu.GTP.thr3-tRNA + 52 EF-Tu.GTP.trpT-tRNA + 130 EF-Tu.GTP.tyr1-tRNA + 208 EF-Tu.GTP.val1-tRNA + 26 EF-Tu.GTP.val2-tRNA + 26 EF-Tu.GTP.val3-tRNA + 14755 mg2 + rib_ini_b4198_13 -> rib_70_elo1_b4198_13_cplx. tl_elo_b4198_13_rib1, no gene assigned.
- 2938 H2O + rib_70_elo1_b4198_13_cplx -> 2938 EF-G.GDP + 2938 EF-Tu.GDP + 182 ala1_tRNA + 104 ala2_tRNA + 117 arg1_tRNA + 117 asn1_tRNA + 117 asp1_tRNA + 13 cysT_tRNA + 13 fmet_tRNA + 78 gln1_tRNA + 26 gln2_tRNA + 208 glu1_tRNA + 156 gly1_tRNA + 13 glyT_tRNA + 104 glyU_tRNA + 5876 H+ + 156 hisR_tRNA + 143 ile1_tRNA + 104 leu1_tRNA + 52 leuU_tRNA + 13 leuW_tRNA + 26 leuZ_tRNA + 130 lys1_tRNA + 104 met1_tRNA + 14755 mg2 + 91 phe1_tRNA + 5876 Phosphate + 91 pro1_tRNA + 13 pro2_tRNA + 13 proL_tRNA + 26 proM_tRNA + rib_70_elo2_b4198_13_cplx + 26 ser1_tRNA + 13 ser2_tRNA + 13 ser3_tRNA + 65 serV_tRNA + 91 thr1_tRNA + 26 thr2_tRNA + 65 thr3_tRNA + 52 trpT_tRNA + 130 tyr1_tRNA + 208 val1_tRNA + 26 val2_tRNA + 26 val3_tRNA. tl_elo_b4198_13_rib2, no gene assigned.
- 227 EF-G.GTP + 14 EF-Tu.GTP.ala1-tRNA + 8 EF-Tu.GTP.ala2-tRNA + 9 EF-Tu.GTP.arg1-tRNA + 9 EF-Tu.GTP.asn1-tRNA + 9 EF-Tu.GTP.asp1-tRNA + EF-Tu.GTP.cysT-tRNA + 6 EF-Tu.GTP.gln1-tRNA + 2 EF-Tu.GTP.gln2-tRNA + 16 EF-Tu.GTP.glu1-tRNA + 12 EF-Tu.GTP.gly1-tRNA + EF-Tu.GTP.glyT-tRNA + 8 EF-Tu.GTP.glyU-tRNA + 12 EF-Tu.GTP.hisR-tRNA + 11 EF-Tu.GTP.ile1-tRNA + 8 EF-Tu.GTP.leu1-tRNA + 4 EF-Tu.GTP.leuU-tRNA + EF-Tu.GTP.leuW-tRNA + 2 EF-Tu.GTP.leuZ-tRNA + 11 EF-Tu.GTP.lys1-tRNA + 8 EF-Tu.GTP.met1-tRNA + 7 EF-Tu.GTP.phe1-tRNA + 7 EF-Tu.GTP.pro1-tRNA + EF-Tu.GTP.pro2-tRNA + EF-Tu.GTP.proL-tRNA + 2 EF-Tu.GTP.proM-tRNA + 2 EF-Tu.GTP.ser1-tRNA + EF-Tu.GTP.ser2-tRNA + EF-Tu.GTP.ser3-tRNA + 5 EF-Tu.GTP.serV-tRNA + 7 EF-Tu.GTP.thr1-tRNA + 2 EF-Tu.GTP.thr2-tRNA + 5 EF-Tu.GTP.thr3-tRNA + 4 EF-Tu.GTP.trpT-tRNA + 10 EF-Tu.GTP.tyr1-tRNA + 16 EF-Tu.GTP.val1-tRNA + 2 EF-Tu.GTP.val2-tRNA + 2 EF-Tu.GTP.val3-tRNA + 1135 mg2 + rib_ini_b4198_1 -> rib_70_elo1_b4198_1_cplx. tl_elo_b4198_1_rib1, no gene assigned.